paer (cdanielmachado/carveme): Fatty Acid Degradation
Organism: Pseudomonas aeruginosa PAO1
3 reactions and 6 genes.
The model file names no subsystems; reactions are grouped by the subsystem or pathway that their identifiers have in BiGG, VMH, KEGG or MetaCyc, so a group may be only a fragment of its pathway.

- Crotonoyl-CoA + H+ + NADH -> Butanoyl-CoA + NAD+ in the cytosol. Acyl-CoA dehydrogenase (butanoyl-CoA) (EC 1.3.99.2), encoded by PA0746 or PA1631 or PA2597 or PA4979.
- H+ + Trans-Hex-2-enoyl-CoA + NADH -> Hexanoyl-CoA (n-C6:0CoA) + NAD+ in the cytosol. Acyl-CoA dehydrogenase (hexanoyl-CoA) (EC 1.3.1.44), encoded by PA1631 or PA2597 or PA4979.
- ATP + CoA + Tetradecanoate (n-C14:0) -> AMP + Diphosphate + Tetradecanoyl-CoA (n-C14:0CoA) in the cytosol. Fatty acid  CoA ligase  tetradecanoate, encoded by PA2557 or PA3860.

Genes: PA0746, PA1631, PA2597, PA4979, PA2557, PA3860